Propanoate metabolism in Catenibacterium sp. CAG:290
Subsystem of 1262767.0 (lanl/friendlyNets), a genome-scale metabolic model of Catenibacterium sp. CAG:290. It holds 3 reactions and 5 genes.
The model file names no subsystems; reactions are grouped by the subsystem or pathway that their identifiers have in BiGG, VMH, KEGG or MetaCyc, so a group may be only a fragment of its pathway.

reaction | equation | compartment | EC | gene rule | PMID
rxn04794_c0: propanoyl-CoA:formate C-propanoyltransferase | CoA + 2-Oxobutyrate ⇌ Formate + Propionyl-CoA | cytosol | 2.3.1.-, 2.3.1.54 | CDE27089.1 or CDE28027.1 or CDE27921.1 | -
rxn01615_c0: Propane-1,2-diol:NAD+ oxidoreductase | 1,2-Propanediol + NAD ⇌ L-Lactaldehyde + NADH + H+ | cytosol | 1.1.1.77 | CDE27953.1 | -
rxn01710_c0: Propane-1,3-diol:NAD+ 1-oxidoreductase | Propanal + NADH + H+ ⇌ Optal + NAD | cytosol | 1.1.1.1, 1.1.1.202 | CDE28829.1 | -

Genes: CDE27089.1, CDE28027.1, CDE27921.1, CDE27953.1, CDE28829.1